Glycolysis / Gluconeogenesis in Ewingella americana
Subsystem of 41202.12 (emmamglass/ProbioticsAndWomensHealth), a genome-scale metabolic model of Ewingella americana. It holds 36 reactions and 87 genes.
The model file names no subsystems; reactions are grouped by the subsystem or pathway that their identifiers have in BiGG, VMH, KEGG or MetaCyc, so a group may be only a fragment of its pathway.
Gene identifiers with a prefix, such as eame:GXP68_20980, appear to be sequence matches in KEGG and can belong to other species.

- Glucose-1-phosphate + H2O => ALPHA-D-GLUCOSE + Phosphate in the cytosol. Alpha-D-Glucose-1-Phosphate Phosphohydrolase (EC 3.1.3.10), encoded by eame:GXP68_20980 or eame:GXP68_04230.
- ATP + ALPHA-D-GLUCOSE <=> 6-O-phosphonato-alpha-D-glucopyranose + ADP + H+ in the cytosol. ATP:alpha-D-glucose 6-phosphotransferase (EC 2.7.1.1, 2.7.1.2), encoded by chy:CHY_0270 or art:Arth_0580 or tex:Teth514_1432 or brh:RBRH_01407 or myl:C3E77_01360 or dku:Desku_3303 or toc:Toce_1809 or eame:GXP68_06205 or cpas:Clopa_3927 or masz:C9I28_23660 or upi:EJG51_007175 or vir:X953_16725 or caba:SBC2_11180 or bce:BC0441.
- Protein N-pros-phosphohistidine + ALPHA-D-GLUCOSE <=> Protein histidine + 6-O-phosphonato-alpha-D-glucopyranose in the cytosol. Protein-N(pai)-phosphohistidine:sugar N(pai)-phosphotransferase (EC 2.7.1.69), encoded by eame:GXP68_10805 or eame:GXP68_07690 or eame:GXP68_03295 or eame:GXP68_05805.
- Salicin + Protein N-pros-phosphohistidine <=> Salicin-6P + Protein histidine in the cytosol. Protein-N(pai)-phosphohistidine:sugar N(pai)-phosphotransferase (EC 2.7.1.69), encoded by eame:GXP68_05805 or cbe:Cbei_0699 or yak:ACZ76_02885 or sry:M621_02320.
- Salicin-6P + H2O <=> Saligenin + beta-D-Glucose 6-phosphate in the cytosol. Salicin 6-phosphate glucohydrolase (EC 3.2.1.86), encoded by eame:GXP68_00815 or eame:GXP68_01150 or eame:GXP68_18090 or eame:GXP68_15490 or eame:GXP68_18410 or eame:GXP68_11910 or rox:BV494_06635.
- Arbutin-6P + H2O <=> Quinol + beta-D-Glucose 6-phosphate in the cytosol. Arbutin 6-phosphate glucohydrolase (EC 3.2.1.86), encoded by eame:GXP68_00815 or eame:GXP68_01150 or eame:GXP68_18090 or eame:GXP68_15490 or eame:GXP68_18410 or eame:GXP68_11910 or rox:BV494_06635.
- ATP + beta-D-Glucose <=> ADP + H+ + beta-D-Glucose 6-phosphate in the cytosol. Glucokinase (EC 2.7.1.1, 2.7.1.2), encoded by chy:CHY_0270 or art:Arth_0580 or tex:Teth514_1432 or brh:RBRH_01407 or myl:C3E77_01360 or dku:Desku_3303 or toc:Toce_1809 or eame:GXP68_06205 or cpas:Clopa_3927 or masz:C9I28_23660 or upi:EJG51_007175 or vir:X953_16725 or caba:SBC2_11180 or bce:BC0441.
- D-glucose-6-phosphate <=> beta-D-Glucose 6-phosphate in the cytosol. Glucose-6-Phosphate Isomerase (EC 5.1.3.15, 5.3.1.9), encoded by xsa:SB85_13350 or srh:BAY15_0072 or eame:GXP68_09835 or eame:GXP68_01760.
- beta-D-Glucose 6-phosphate <=> D-fructose-6-phosphate in the cytosol. Glucose-6-Phosphate Isomerase (EC 5.3.1.9), encoded by eame:GXP68_01760.
- Ursin + Protein N-pros-phosphohistidine <=> Arbutin-6P + Protein histidine in the cytosol. Protein-N(pai)-phosphohistidine:sugar N(pai)-phosphotransferase (EC 2.7.1.69), encoded by eame:GXP68_05805 or cbe:Cbei_0699 or yak:ACZ76_02885 or sry:M621_02320.
- 6-O-phosphonato-alpha-D-glucopyranose <=> 6-O-phosphonato-beta-D-fructofuranose in the cytosol. RXN-6182 (EC 5.3.1.9), encoded by eame:GXP68_01760.
- 6-O-phosphonato-beta-D-fructofuranose + ATP <=> ADP + H+ + 1,6-di-O-phosphonato-beta-D-fructofuranose in the cytosol. 6-phosphofructokinase (EC 2.7.1.11), encoded by eame:GXP68_20705.
- 1,6-di-O-phosphonato-beta-D-fructofuranose <=> Glycerone-phosphate + Glyceraldehyde3-phosphate in the cytosol. 1,6-Diphosphofructose aldolase (EC 4.1.2.13), encoded by dov:DSCO28_33870 or eame:GXP68_02880.
- Glyceraldehyde3-phosphate <=> Glycerone-phosphate in the cytosol. Triosephosphate Isomerase (EC 5.3.1.1), encoded by eame:GXP68_20695.
- NAD + Phosphate + Glyceraldehyde3-phosphate <=> NADH + H+ + 1,3-Bisphospho-D-glycerate in the cytosol. 3-phosphoglyceraldehyde dehydrogenase (EC 1.2.1.12, 1.2.1.59), encoded by eame:GXP68_09840 or eame:GXP68_22125.
- ATP + 3-Phosphoglycerate <=> 1,3-Bisphospho-D-glycerate + ADP in the cytosol. 3-PGK (EC 2.7.2.3), encoded by eame:GXP68_02875 or dsd:GD606_04755.
- H2O + 1,6-di-O-phosphonato-beta-D-fructofuranose <=> Phosphate + 6-O-phosphonato-beta-D-fructofuranose in the cytosol. D-fructose 1,6-diphosphatase (EC 3.1.3.11), encoded by eame:GXP68_19310 or eame:GXP68_20670.
- 3-Phosphoglycerate <=> 2-Phospho-D-glycerate in the cytosol. 2-Phospho-D-glycerate 2,3-phosphomutase (EC 5.4.2.1, 5.4.2.11, 5.4.2.12), encoded by aff:H3L97_07410 or eame:GXP68_17790 or noz:DMB37_07705 or eame:GXP68_20755 or eame:GXP68_14770 or mhey:H2LOC_003155.
- 2-Phospho-D-glycerate <=> H2O + Phosphoenolpyruvate in the cytosol. 14-3-2-protein (EC 4.2.1.11), encoded by eame:GXP68_17055.
- ADP + Phosphoenolpyruvate + H+ <=> ATP + Pyruvate in the cytosol. ATP:pyruvate 2-O-phosphotransferase (EC 2.7.1.40), encoded by eame:GXP68_08475 or eame:GXP68_09675.
- CoA + Pyruvate + 2 Oxidizedferredoxin <=> CO2 + Acetyl-CoA + H+ + 2 Reducedferredoxin in the cytosol. pyruvate synthase (EC 1.2.7.-, 1.2.7.1), encoded by tpe:Tpen_0572 or eame:GXP68_10210.
- ATP + CoA + Acetate <=> ADP + Phosphate + Acetyl-CoA in the cytosol. Acetate--Coa Ligase (Adp-Forming) (EC 6.2.1.13), encoded by the:GQS_10055.
- Acetyl-CoA + Dihydrolipoamide <=> CoA + S-Acetyldihydrolipoamide in the cytosol. DIHYDLIPACETRANS-RXN (EC 2.3.1.12), encoded by put:PT7_3152 or dor:Desor_4331 or eame:GXP68_17320.
- Lipoamide + 2-Hydroxyethyl-ThPP <=> TPP + S-Acetyldihydrolipoamide in the cytosol. 2-(alpha-Hydroxyethyl)thiamine diphosphate:lipoamide (EC 1.2.4.1), encoded by eame:GXP68_17325.
- Pyruvate + TPP + H+ => CO2 + 2-Hydroxyethyl-ThPP in the cytosol. pyruvate dehydrogenase E1 component alpha subunit (EC 1.2.4.1, 2.2.1.6, 4.1.1.1), encoded by eame:GXP68_17495 or eame:GXP68_02620 or eame:GXP68_17325 or eame:GXP68_20445 or eame:GXP68_17500 or eame:GXP68_12080 or eame:GXP68_20450 or rub:GBA63_11955.
- L-Lactate + NAD <=> NADH + Pyruvate + H+ in the cytosol. (S)-Lactate:NAD+ oxidoreductase (EC 1.1.1.27), encoded by eame:GXP68_04980.
- Oxaloacetate + GTP <=> CO2 + GDP + Phosphoenolpyruvate in the cytosol. Gtp:Oxaloacetate Carboxy-Lyase (Adding Gtp;Phosphoenolpyruvate-Forming) (EC 4.1.1.32), encoded by tbz:BK011_03200.
- ATP + Oxaloacetate <=> ADP + CO2 + Phosphoenolpyruvate in the cytosol. ATP:oxaloacetate carboxy-lyase (transphosphorylating) (EC 4.1.1.49), encoded by eame:GXP68_01025.
- NAD + Ethanol <=> NADH + H+ + Acetaldehyde in the cytosol. ALCOHOL-DEHYDROG-RXN (EC 1.1.1.1, 1.1.1.71), encoded by eame:GXP68_13975 or btn:BTF1_14775 or reh:H16_B1699 or bui:AX768_20305 or atu:Atu5240 or rox:BV494_03630 or bxe:Bxe_C1266.
- H2O + NAD + Acetaldehyde <=> NADH + Acetate + 2 H+ in the cytosol. Aldehyde Dehydrogenase, Putative (Aldh) (EC 1.2.1.3, 1.2.1.5), encoded by eame:GXP68_16080 or sld:T261_0279 or eame:GXP68_01935.
- H2O + NADP + Acetaldehyde <=> NADPH + Acetate + 2 H+ in the cytosol. Aldehyde Dehydrogenase, Putative / Antiquitin, Putative (EC 1.2.1.3, 1.2.1.4, 1.2.1.5), encoded by eame:GXP68_00220.
- ATP + CoA + Acetate => PPi + AMP + Acetyl-CoA + H+ in the cytosol. Acetyl-Coa Synthetase (EC 6.2.1.1), encoded by eame:GXP68_19670.
- Dihydrolipoamide-E + NAD <=> Enzyme N6-(lipoyl)lysine + NADH + H+ in the cytosol. Enzyme N6-(Dihydrolipoyl)Lysine:Nad+ Oxidoreductase; Dihydrolipoyl Dehydrogenase (EC 1.8.1.4), encoded by eame:GXP68_17315.
- Glucose-1-phosphate <=> D-glucose-6-phosphate in the cytosol. Phosphoglucomutase (EC 5.4.2.2, 5.4.2.5), encoded by eame:GXP68_15035 or scou:SCORR_v1c07590.
- Oxaloacetate + ITP => CO2 + Phosphoenolpyruvate + IDP in the cytosol. Itp:Oxaloacetate Carboxy-Lyase (Adding Itp; Phosphoenolpyruvate-Forming) (EC 4.1.1.32), encoded by tbz:BK011_03200.
- D-Glucose <=> beta-D-Glucose in the cytosol. Aldose 1-epimerase (EC 5.1.3.3), encoded by eame:GXP68_01840 or eame:GXP68_14760.